Purine metabolism in an organism or community that the file does not name
Subsystem of Prevotella_SEED_model (itsamit/BovineGut), a genome-scale metabolic model of an organism or community that the file does not name. It holds 51 reactions and 37 genes.
The model file names no subsystems; reactions are grouped by the subsystem or pathway that their identifiers have in BiGG, VMH, KEGG or MetaCyc, so a group may be only a fragment of its pathway.

- H2O + Guanosine 3',5'-bis(diphosphate) -> PPi + GDP in the cytosol_0. guanosine 3 5 bisdiphosphate 3 diphosphohydrolase (EC 3.1.7.2), encoded by fig|6666666.670881.peg.12.
- ATP + AMP + H+ <-> 2 ADP in the cytosol_0. ATP:AMP phosphotransferase (EC 2.7.4.3), encoded by fig|6666666.670881.peg.3003.
- GTP + trdrd -> H2O + dGTP + trdox in the cytosol_0. 2 Deoxyguanosine 5 triphosphate oxydized thioredoxin 2 oxidoreductase (EC 1.17.4.2), encoded by fig|6666666.670881.peg.1437 or fig|6666666.670881.peg.2985.
- H2O + L-Glutamine + PRPP -> PPi + L-Glutamate + H+ + 5-Phosphoribosylamine in the cytosol_0. 5 phosphoribosylamine diphosphate phospho alpha D ribosyltransferase glutamate amidating (EC 2.4.2.14), encoded by fig|6666666.670881.peg.2077 or fig|6666666.670881.peg.568 or fig|6666666.670881.peg.1532.
- ATP + Glycine + 5-Phosphoribosylamine -> ADP + Phosphate + H+ + GAR in the cytosol_0. 5-Phospho-D-ribosylamine:glycine ligase (ADP-forming) (EC 6.3.4.13), encoded by fig|6666666.670881.peg.1904.
- 10-Formyltetrahydrofolate + GAR <-> H+ + Tetrahydrofolate + N-Formyl-GAR in the cytosol_0. 10 Formyltetrahydrofolate 5 phosphoribosylglycinamide formyltransferase (EC 2.1.2.2), encoded by fig|6666666.670881.peg.2154 or fig|6666666.670881.peg.2154.
- 10-Formyltetrahydrofolate + AICAR <-> Tetrahydrofolate + FAICAR in the cytosol_0. 10 Formyltetrahydrofolate 5 phosphoribosyl 5 amino 4 imidazolecarboxamide formyltransferase (EC 2.1.2.3), encoded by (fig|6666666.670881.peg.1799 or fig|6666666.670881.peg.2027) and fig|6666666.670881.peg.1799.
- H2O + IMP <-> FAICAR in the cytosol_0. IMP 1,2-hydrolase (decyclizing) (EC 2.1.2.3, 3.5.4.10), encoded by fig|6666666.670881.peg.1799 and (fig|6666666.670881.peg.1799 or fig|6666666.670881.peg.2027).
- H2O + ATP + L-Glutamine + N-Formyl-GAR -> ADP + Phosphate + L-Glutamate + H+ + 5'-Phosphoribosylformylglycinamidine in the cytosol_0. 5 Phosphoribosylformylglycinamide L glutamine amido ligase ADP forming (EC 6.3.5.3), encoded by unknown gene and fig|6666666.670881.peg.2783 and fig|6666666.670881.peg.2783.
- ATP + 5'-Phosphoribosylformylglycinamidine <-> ADP + Phosphate + H+ + AIR in the cytosol_0. 2 Formamido N1 5 phosphoribosylacetamidine cyclo ligase ADP forming (EC 6.3.3.1), encoded by fig|6666666.670881.peg.747 or fig|6666666.670881.peg.747.
- H2O + AMP -> Phosphate + Adenosine in the cytosol_0. Adenosine 5'-monophosphate phosphohydrolase (EC 3.1.3.5), encoded by fig|6666666.670881.peg.2024 or fig|6666666.670881.peg.2023 or fig|6666666.670881.peg.1379 or fig|6666666.670881.peg.1755.
- Phosphate + Adenosine <-> Adenine + Ribose 1-phosphate in the cytosol_0. Adenosine phosphate alpha D ribosyltransferase (EC 2.4.2.1), encoded by fig|6666666.670881.peg.310 or fig|6666666.670881.peg.718 or fig|6666666.670881.peg.2109.
- PRPP + Adenine -> PPi + AMP + H+ in the cytosol_0. AMP diphosphate phospho D ribosyltransferase (EC 2.4.2.7, 2.4.2.8), encoded by fig|6666666.670881.peg.2595.
- Phosphate + Deoxyadenosine <-> Adenine + deoxyribose-1-phosphate in the cytosol_0. Deoxyadenosine:orthophosphate ribosyltransferase (EC 2.4.2.1), encoded by fig|6666666.670881.peg.2109 or fig|6666666.670881.peg.718 or fig|6666666.670881.peg.310.
- Phosphate + Deoxyguanosine <-> Guanine + deoxyribose-1-phosphate in the cytosol_0. Deoxyguanosine:orthophosphate ribosyltransferase (EC 2.4.2.1, 2.4.2.4), encoded by fig|6666666.670881.peg.718 or fig|6666666.670881.peg.2109 or fig|6666666.670881.peg.310.
- Phosphate + Guanosine <-> Guanine + Ribose 1-phosphate in the cytosol_0. guanosine phosphate alpha D ribosyltransferase (EC 2.4.2.1, 2.4.2.15), encoded by fig|6666666.670881.peg.310 or fig|6666666.670881.peg.2109 or fig|6666666.670881.peg.718.
- PRPP + Guanine -> PPi + H+ + GMP in the cytosol_0. GMP diphosphate 5 phospho alpha D ribosyltransferase (EC 2.4.2.22, 2.4.2.7, 2.4.2.8), encoded by fig|6666666.670881.peg.3002.
- H2O + GMP -> Phosphate + Guanosine in the cytosol_0. Guanosine 5'-monophosphate phosphohydrolase (EC 3.1.3.5), encoded by fig|6666666.670881.peg.2024 or fig|6666666.670881.peg.2023 or fig|6666666.670881.peg.1755 or fig|6666666.670881.peg.1379.
- ATP + H+ + GMP <-> ADP + GDP in the cytosol_0. ATP GMP phosphotransferase (EC 2.7.4.8), encoded by fig|6666666.670881.peg.2665 or fig|6666666.670881.peg.2665.
- H2O + H+ + Guanine -> NH3 + XAN in the cytosol_0. Guanine aminohydrolase (EC 3.5.4.3), encoded by fig|6666666.670881.peg.1638 or fig|6666666.670881.peg.1834.
- PRPP + XAN -> PPi + H+ + XMP in the cytosol_0. XMP:pyrophosphate phosphoribosyltransferase (EC 2.4.2.22, 2.4.2.8), encoded by fig|6666666.670881.peg.3002 or fig|6666666.670881.peg.596.
- H2O + XMP -> Phosphate + Xanthosine in the cytosol_0. Xanthosine 5'-phosphate phosphohydrolase (EC 3.1.3.5), encoded by fig|6666666.670881.peg.1755 or fig|6666666.670881.peg.1379 or fig|6666666.670881.peg.2023 or fig|6666666.670881.peg.2024.
- Phosphate + Xanthosine <-> XAN + Ribose 1-phosphate in the cytosol_0. Xanthosine:orthophosphate ribosyltransferase (EC 2.4.2.-, 2.4.2.1), encoded by fig|6666666.670881.peg.310 or fig|6666666.670881.peg.718 or fig|6666666.670881.peg.2109.
- Phosphate + Inosine <-> HYXN + Ribose 1-phosphate in the cytosol_0. inosine phosphate alpha D ribosyltransferase (EC 2.4.2.1, 2.4.2.15), encoded by fig|6666666.670881.peg.2109 or fig|6666666.670881.peg.718 or fig|6666666.670881.peg.310.
- PRPP + HYXN -> PPi + H+ + IMP in the cytosol_0. IMP diphosphate phospho D ribosyltransferase (EC 2.4.2.8), encoded by fig|6666666.670881.peg.3002.
- GTP + L-Aspartate + IMP -> Phosphate + GDP + 2 H+ + Adenylosuccinate in the cytosol_0. IMP:L-aspartate ligase (GDP-forming) (EC 6.3.4.4), encoded by fig|6666666.670881.peg.1036.
- Adenylosuccinate <-> AMP + Fumarate in the cytosol_0. N6 1 2 dicarboxyethylAMP AMP lyase fumarate forming (EC 4.3.2.2), encoded by fig|6666666.670881.peg.53 or fig|6666666.670881.peg.53.
- SAICAR <-> H+ + Fumarate + AICAR in the cytosol_0. 1 5 Phosphoribosyl 5 amino 4 N succinocarboxamide imidazole AMP lyase (EC 4.3.2.2), encoded by fig|6666666.670881.peg.53 or fig|6666666.670881.peg.53.
- H2O + IMP -> Phosphate + Inosine in the cytosol_0. Inosine 5'-monophosphate phosphohydrolase (EC 3.1.3.5, 3.1.3.99), encoded by fig|6666666.670881.peg.2024 or fig|6666666.670881.peg.2023 or fig|6666666.670881.peg.1379 or fig|6666666.670881.peg.1755.
- H2O + NAD + IMP <-> NADH + H+ + XMP in the cytosol_0. IMP:NAD+ oxidoreductase (EC 1.1.1.205), encoded by fig|6666666.670881.peg.31.
- H2O + ITP <-> 2 H+ + PPi + IMP in the cytosol_0. Inosine 5'-triphosphate pyrophosphohydrolase (EC 3.6.1.-, 3.6.1.19, 3.6.1.8), no gene assigned.
- Phosphate + Deoxyinosine <-> HYXN + deoxyribose-1-phosphate in the cytosol_0. Deoxyinosine:orthophosphate ribosyltransferase (EC 2.4.2.1, 2.4.2.4), encoded by fig|6666666.670881.peg.718 or fig|6666666.670881.peg.2109 or fig|6666666.670881.peg.310.
- ATP + Adenosine <-> ADP + AMP + H+ in the cytosol_0. ATP:adenosine 5'-phosphotransferase (EC 2.7.1.20, 2.7.1.74), encoded by fig|6666666.670881.peg.241.
- H2O + H+ + Adenosine -> NH3 + Inosine in the cytosol_0. Adenosine aminohydrolase (EC 3.5.4.4), encoded by fig|6666666.670881.peg.1834.
- ATP + L-Aspartate + 5'-Phosphoribosyl-4-carboxy-5-aminoimidazole -> ADP + Phosphate + H+ + SAICAR in the cytosol_0. 1 5 Phosphoribosyl 5 amino 4 carboxyimidazole L aspartate ligase ADP forming (EC 6.3.2.6), encoded by fig|6666666.670881.peg.750 or fig|6666666.670881.peg.747.
- H2O + Ureidoglycine <-> NH3 + Ureidoglycolate in the cytosol_0. Ureidoglycine aminohydrolase (EC 3.5.3.-, 3.5.3.26), encoded by fig|6666666.670881.peg.1492.
- ATP + GTP <-> AMP + 2 H+ + Guanosine 5'-triphosphate,3'-diphosphate in the cytosol_0. ATP GTP 3 diphosphotransferase (EC 2.7.6.5), encoded by fig|6666666.670881.peg.1278 or fig|6666666.670881.peg.12.
- H2O + 2 H+ + Urea -> CO2 + 2 NH3 in the cytosol_0. Urea amidohydrolase (EC 3.5.1.5), encoded by fig|6666666.670881.peg.1491.
- H2O + 2',3'-Cyclic AMP -> H+ + 3'-AMP in the cytosol_0. 2',3'-Cyclic AMP 3'-nucleotidohydrolase (EC 3.1.4.16), encoded by fig|6666666.670881.peg.1379.
- H2O + 2',3'-Cyclic GMP -> H+ + Gp in the cytosol_0. 2',3'-Cyclic GMP 3'-nucleotidohydrolase (EC 3.1.4.16), encoded by fig|6666666.670881.peg.1379.
- H2O + 5-Hydroxyisourate -> H+ + 5-Hydroxy-2-oxo-4-ureido-2,5-dihydro-1H-imidazole-5-carboxylate in the cytosol_0. 5-Hydroxyisourate amidohydrolase (EC 3.5.2.17), encoded by fig|6666666.670881.peg.1703.
- 5-Hydroxy-2-oxo-4-ureido-2,5-dihydro-1H-imidazole-5-carboxylate -> CO2 + (R)-Allantoin in the cytosol_0. rxn04457, encoded by unknown gene.
- ATP + trdrd -> H2O + dATP + trdox in the cytosol_0. 2 Deoxyadenosine 5 triphosphate oxydized thioredoxin 2 oxidoreductase (EC 1.17.4.2), encoded by fig|6666666.670881.peg.2985 or fig|6666666.670881.peg.1437.
- H2O + 2 H+ + 5-Ureido-4-imidazole carboxylate <-> CO2 + NH3 + 5-Amino-4-imidazole carboxylate in the cytosol_0. rxn03323 (EC 3.5.3.-), encoded by fig|6666666.670881.peg.1492.
- H2O + dGMP -> Phosphate + Deoxyguanosine in the cytosol_0. 2'-Deoxyguanosine 5'-monophosphate phosphohydrolase (EC 3.1.3.5), encoded by fig|6666666.670881.peg.2024 or fig|6666666.670881.peg.1379 or fig|6666666.670881.peg.1755 or fig|6666666.670881.peg.2023.
- ATP + Deoxyguanosine <-> ADP + H+ + dGMP in the cytosol_0. ATP:deoxyguanosine 5'-phosphotransferase (EC 2.7.1.113), encoded by ((fig|6666666.670881.peg.2977 or fig|6666666.670881.peg.2978) and (fig|6666666.670881.peg.2978 or fig|6666666.670881.peg.2977)) or fig|6666666.670881.peg.2978 or fig|6666666.670881.peg.2977.
- ATP + H+ + dGMP <-> ADP + dGDP in the cytosol_0. ATP:(d)GMP phosphotransferase (EC 2.7.4.12, 2.7.4.8), encoded by fig|6666666.670881.peg.2665 or fig|6666666.670881.peg.2665.
- ATP + Deoxyadenosine <-> ADP + H+ + dAMP in the cytosol_0. ATP:deoxyadenosine 5'-phosphotransferase (EC 2.7.1.76), encoded by (fig|6666666.670881.peg.2978 or fig|6666666.670881.peg.2977) and (fig|6666666.670881.peg.2977 or fig|6666666.670881.peg.2978).
- ATP + H+ + dAMP <-> ADP + dADP in the cytosol_0. ATP dAMP phosphotransferase (EC 2.7.4.11, 2.7.4.3), encoded by fig|6666666.670881.peg.3003.
- H2O + dAMP -> Phosphate + Deoxyadenosine in the cytosol_0. 2'-Deoxyadenosine 5'-monophosphate phosphohydrolase (EC 3.1.3.5), encoded by fig|6666666.670881.peg.2024 or fig|6666666.670881.peg.1379 or fig|6666666.670881.peg.1755 or fig|6666666.670881.peg.2023.
- H2O + H+ + Deoxyadenosine -> NH3 + Deoxyinosine in the cytosol_0. Deoxyadenosine aminohydrolase (EC 3.5.4.4), encoded by fig|6666666.670881.peg.1834.